Carbon metabolism - Neorickettsia helminthoeca
KEGG pathway nhm01200
Organism: Neorickettsia helminthoeca (Prokaryotes > Bacteria > Alphaproteobacteria > Neorickettsia)
Derived from the reference map by orthology, which does not show that the pathway is active here.
Only part of this genome's gene assignments is listed here.
Class: Pathway map

[Pentose phosphate pathway, non-oxidative phase, fructose-6P => ribose-5P (module M00007, complete in this genome)]
(1) D-Fructose 6-phosphate + D-Glyceraldehyde 3-phosphate <=> D-Erythrose 4-phosphate + D-Xylulose 5-phosphate (R01067, EC 2.2.1.1). Catalysed by transketolase: tkt (NHE_0669).
(2) D-Erythrose 4-phosphate + D-Fructose 6-phosphate <=> Sedoheptulose 7-phosphate + D-Glyceraldehyde 3-phosphate. Sedoheptulose 7-phosphate + D-Glyceraldehyde 3-phosphate <=> D-Erythrose 4-phosphate + D-Fructose 6-phosphate (R08575, EC 2.2.1.2). Catalysed by transaldolase: fsa (NHE_0723).
(3) Sedoheptulose 7-phosphate + D-Glyceraldehyde 3-phosphate <=> D-Ribose 5-phosphate + D-Xylulose 5-phosphate (R01641, EC 2.2.1.1). Catalysed by transketolase: tkt.
(4) D-Xylulose 5-phosphate <=> D-Ribulose 5-phosphate. D-Ribulose 5-phosphate <=> D-Xylulose 5-phosphate (R01529, EC 5.1.3.1). Catalysed by ribulose-phosphate 3-epimerase: rpe (NHE_0324).
(5) D-Ribulose 5-phosphate <=> D-Ribose 5-phosphate. D-Ribose 5-phosphate <=> D-Ribulose 5-phosphate (R01056, EC 5.3.1.6). Catalysed by ribose 5-phosphate isomerase B: rpiB (NHE_0199).

[Citrate cycle, second carbon oxidation, 2-oxoglutarate => oxaloacetate (module M00011, complete in this genome)]
(1) 2-Oxoglutarate + Enzyme N6-(lipoyl)lysine => [Dihydrolipoyllysine-residue succinyltransferase] S-succinyldihydrolipoyllysine. 2-Oxoglutarate + Thiamin diphosphate <=> 3-Carboxy-1-hydroxypropyl-ThPP + CO2 (R00621, EC 1.2.4.2). Catalysed by 2-oxoglutarate dehydrogenase E1 component: sucA (NHE_0559). Then: 3-Carboxy-1-hydroxypropyl-ThPP + Enzyme N6-(lipoyl)lysine <=> [Dihydrolipoyllysine-residue succinyltransferase] S-succinyldihydrolipoyllysine + Thiamin diphosphate (R03316, EC 1.2.4.2). Catalysed by 2-oxoglutarate dehydrogenase E1 component: sucA. Alternatively: 2-Oxoglutarate + Enzyme N6-(lipoyl)lysine <=> [Dihydrolipoyllysine-residue succinyltransferase] S-succinyldihydrolipoyllysine + CO2 (R01700, EC 1.2.4.2). Catalysed by 2-oxoglutarate dehydrogenase E1 component: sucA.
(2) [Dihydrolipoyllysine-residue succinyltransferase] S-succinyldihydrolipoyllysine => Succinyl-CoA + Enzyme N6-(dihydrolipoyl)lysine. Succinyl-CoA + Enzyme N6-(dihydrolipoyl)lysine <=> CoA + [Dihydrolipoyllysine-residue succinyltransferase] S-succinyldihydrolipoyllysine (R02570, EC 2.3.1.61). Catalysed by 2-oxoglutarate dehydrogenase E2 component (dihydrolipoamide succinyltransferase): sucB (NHE_0528).
(3) Enzyme N6-(dihydrolipoyl)lysine => Enzyme N6-(lipoyl)lysine. Reaction R07618.
(4) Succinyl-CoA <=> Succinate. ATP + Succinate + CoA <=> ADP + Orthophosphate + Succinyl-CoA (R00405, EC 6.2.1.5). Catalysed by succinyl-CoA synthetase alpha subunit: NHE_0231; succinyl-CoA synthetase beta subunit: sucC (NHE_0232).
(5) Succinate <=> Fumarate. Quinone + Succinate <=> Hydroquinone + Fumarate (R02164, EC 1.3.5.1). Catalysed by succinate dehydrogenase flavoprotein subunit: sdhA (NHE_0361); succinate dehydrogenase iron-sulfur subunit: NHE_0511; succinate dehydrogenase cytochrome b subunit: sdhC (NHE_0049); succinate dehydrogenase membrane anchor subunit: sdhD (NHE_0050).
(6) Fumarate <=> (S)-Malate. (S)-Malate <=> Fumarate + H2O (R01082, EC 4.2.1.2). Catalysed by fumarate hydratase, class II: fumC (NHE_0058).
(7) (S)-Malate <=> Oxaloacetate. (S)-Malate + NAD+ <=> Oxaloacetate + NADH + H+ (R00342, EC 1.1.1.37). Catalysed by malate dehydrogenase: mdh (NHE_0911).

[Citrate cycle, first carbon oxidation, oxaloacetate => 2-oxoglutarate (module M00010, complete in this genome)]
(1) Oxaloacetate + Acetyl-CoA <=> Citrate. Citrate + CoA <=> Acetyl-CoA + H2O + Oxaloacetate (R00351, EC 2.3.3.1). Catalysed by citrate synthase: NHE_0691.
(2) Citrate => Isocitrate. Citrate <=> cis-Aconitate + H2O (R01325, EC 4.2.1.3). Catalysed by aconitate hydratase A / 2-methylisocitrate dehydratase: acnA (NHE_0577). Then: Isocitrate <=> cis-Aconitate + H2O (R01900, EC 4.2.1.3). Catalysed by aconitate hydratase A / 2-methylisocitrate dehydratase: acnA. Alternatively: Citrate <=> Isocitrate (R01324, EC 4.2.1.3). Catalysed by aconitate hydratase A / 2-methylisocitrate dehydratase: acnA.
(3) Isocitrate => 2-Oxoglutarate. Isocitrate + NADP+ <=> Oxalosuccinate + NADPH + H+ (R01899, EC 1.1.1.42). Catalysed by isocitrate dehydrogenase: icd (NHE_0156). Then: Oxalosuccinate <=> 2-Oxoglutarate + CO2 (R00268, EC 1.1.1.42). Catalysed by isocitrate dehydrogenase: icd. Alternatively: Isocitrate + NADP+ <=> 2-Oxoglutarate + CO2 + NADPH + H+ (R00267, EC 1.1.1.42). Catalysed by isocitrate dehydrogenase: icd.

[CAM (Crassulacean acid metabolism), light (module M00169, complete in this genome)]
(1) (S)-Malate <=> Pyruvate + CO2. (S)-Malate + NADP+ <=> Pyruvate + CO2 + NADPH + H+ (R00216, EC 1.1.1.40). Catalysed by malate dehydrogenase (oxaloacetate-decarboxylating)(NADP+): tme (NHE_0398).
(2) Pyruvate => Phosphoenolpyruvate. ATP + Pyruvate + Orthophosphate <=> AMP + Phosphoenolpyruvate + Diphosphate (R00206, EC 2.7.9.1). Catalysed by pyruvate, orthophosphate dikinase: ppdK (NHE_0354).

[Reductive pentose phosphate cycle (Calvin cycle) (module M00165, partly present)]
(1) CO2 + D-Ribulose 1,5-bisphosphate => 3-Phospho-D-glycerate. Reaction R00024.
(2) 3-Phospho-D-glycerate <=> 3-Phospho-D-glyceroyl phosphate. ATP + 3-Phospho-D-glycerate <=> ADP + 3-Phospho-D-glyceroyl phosphate (R01512, EC 2.7.2.3). Catalysed by phosphoglycerate kinase: NHE_0410.
(3) 3-Phospho-D-glyceroyl phosphate <=> D-Glyceraldehyde 3-phosphate. D-Glyceraldehyde 3-phosphate + Orthophosphate + NAD+ <=> 3-Phospho-D-glyceroyl phosphate + NADH + H+ (R01061, EC 1.2.1.12). Catalysed by glyceraldehyde 3-phosphate dehydrogenase (phosphorylating): gap (NHE_0409).
(4) D-Glyceraldehyde 3-phosphate <=> Glycerone phosphate (R01015, EC 5.3.1.1). Catalysed by triosephosphate isomerase (TIM): tpiA (NHE_0236).
(5) D-Glyceraldehyde 3-phosphate + Glycerone phosphate <=> D-Fructose 1,6-bisphosphate. D-Fructose 1,6-bisphosphate <=> Glycerone phosphate + D-Glyceraldehyde 3-phosphate (R01068, EC 4.1.2.13). Catalysed by fructose-bisphosphate aldolase, class I: NHE_0133.
(6) D-Fructose 1,6-bisphosphate => D-Fructose 6-phosphate. D-Fructose 1,6-bisphosphate + H2O <=> D-Fructose 6-phosphate + Orthophosphate (R00762, EC 3.1.3.11). Catalysed by fructose-1,6-bisphosphatase II: glpX (NHE_0573).
(7) D-Fructose 6-phosphate + D-Glyceraldehyde 3-phosphate <=> D-Erythrose 4-phosphate + D-Xylulose 5-phosphate. Reaction R01067 (tkt), as in step 1 of module M00007.
(8) D-Erythrose 4-phosphate + Glycerone phosphate => Sedoheptulose 1,7-bisphosphate. Sedoheptulose 1,7-bisphosphate <=> Glycerone phosphate + D-Erythrose 4-phosphate (R01829, EC 4.1.2.13). Catalysed by fructose-bisphosphate aldolase, class I: NHE_0133.
(9) From the product of step 7: D-Erythrose 4-phosphate + D-Fructose 6-phosphate <=> Sedoheptulose 7-phosphate + D-Glyceraldehyde 3-phosphate. Reaction R08575 (fsa), as in step 2 of module M00007.
(10) From the product of step 8: Sedoheptulose 1,7-bisphosphate => Sedoheptulose 7-phosphate. Reaction R01845.
(11) Sedoheptulose 7-phosphate + D-Glyceraldehyde 3-phosphate <=> D-Ribose 5-phosphate + D-Xylulose 5-phosphate. Reaction R01641 (tkt), as in step 3 of module M00007.
(12) D-Ribose 5-phosphate <=> D-Ribulose 5-phosphate. Reaction R01056 (rpiB), as in step 5 of module M00007.
(13) From the product of step 11: D-Xylulose 5-phosphate <=> D-Ribulose 5-phosphate. Reaction R01529 (rpe), as in step 4 of module M00007.
(14) D-Ribulose 5-phosphate => D-Ribulose 1,5-bisphosphate. Reaction R01523.

[Glycolysis (Embden-Meyerhof pathway), glucose => pyruvate (module M00001, partly present)]
(1) alpha-D-Glucose => alpha-D-Glucose 6-phosphate. Reaction R01786 or R02189 or R09085.
(2) alpha-D-Glucose 6-phosphate <=> D-Fructose 6-phosphate. Reaction R13199.
(3) D-Fructose 6-phosphate => D-Fructose 1,6-bisphosphate. Reaction R00756 or R05805.
(4) D-Fructose 1,6-bisphosphate <=> Glycerone phosphate + D-Glyceraldehyde 3-phosphate. Reaction R01068 (NHE_0133), as in step 5 of module M00165.
(5) Glycerone phosphate <=> D-Glyceraldehyde 3-phosphate. Reaction R01015 (tpiA), as in step 4 of module M00165.
(6) D-Glyceraldehyde 3-phosphate <=> 3-Phospho-D-glyceroyl phosphate. Reaction R01061 (gap), as in step 3 of module M00165.
(7) 3-Phospho-D-glyceroyl phosphate <=> 3-Phospho-D-glycerate. Reaction R01512 (NHE_0410), as in step 2 of module M00165.
(8) 3-Phospho-D-glycerate <=> 2-Phospho-D-glycerate. 2-Phospho-D-glycerate <=> 3-Phospho-D-glycerate (R01518, EC 5.4.2.12). Catalysed by 2,3-bisphosphoglycerate-independent phosphoglycerate mutase: gpmI (NHE_0846).
(9) 2-Phospho-D-glycerate <=> Phosphoenolpyruvate. 2-Phospho-D-glycerate <=> Phosphoenolpyruvate + H2O (R00658, EC 4.2.1.11). Catalysed by enolase 1/2/3: eno (NHE_0694).
(10) Phosphoenolpyruvate => Pyruvate. Reaction R00200.

[Further reactions]
- Propanoyl-CoA => (S)-Methylmalonyl-CoA. ATP + Propanoyl-CoA + HCO3- <=> ADP + Orthophosphate + (S)-Methylmalonyl-CoA (R01859, EC 6.4.1.3). Catalysed by propionyl-CoA carboxylase alpha subunit: NHE_0776; propionyl-CoA carboxylase beta subunit: pccB (NHE_0755).
- Glycine => L-Serine. 5,10-Methylenetetrahydrofolate + Glycine + H2O <=> Tetrahydrofolate + L-Serine (R00945, EC 2.1.2.1). Catalysed by glycine hydroxymethyltransferase: NHE_0200.
- 10-Formyltetrahydrofolate => 5,10-Methenyltetrahydrofolate. 5,10-Methenyltetrahydrofolate + H2O <=> 10-Formyltetrahydrofolate + H+ (R01655, EC 3.5.4.9). Catalysed by methylenetetrahydrofolate dehydrogenase (NADP+) / methenyltetrahydrofolate cyclohydrolase: NHE_0782.
- 5,10-Methenyltetrahydrofolate => 5,10-Methylenetetrahydrofolate. 5,10-Methylenetetrahydrofolate + NADP+ <=> 5,10-Methenyltetrahydrofolate + NADPH (R01220, EC 1.5.1.5). Catalysed by methylenetetrahydrofolate dehydrogenase (NADP+) / methenyltetrahydrofolate cyclohydrolase: NHE_0782.
- D-Ribose 5-phosphate <=> 5-Phospho-alpha-D-ribose 1-diphosphate. ATP + D-Ribose 5-phosphate <=> AMP + 5-Phospho-alpha-D-ribose 1-diphosphate (R01049, EC 2.7.6.1). Catalysed by ribose-phosphate pyrophosphokinase: prs (NHE_0777).
- (Z)-But-2-ene-1,2,3-tricarboxylate <=> (2S,3R)-3-Hydroxybutane-1,2,3-tricarboxylate. (2S,3R)-3-Hydroxybutane-1,2,3-tricarboxylate <=> (Z)-But-2-ene-1,2,3-tricarboxylate + H2O (R04425, EC 4.2.1.99). Catalysed by aconitate hydratase A / 2-methylisocitrate dehydratase: acnA.
- Pyruvate => Acetyl-CoA. Pyruvate + CoA + NAD+ <=> Acetyl-CoA + CO2 + NADH + H+ (R00209, EC 1.2.1.104). Catalysed by pyruvate dehydrogenase E1 component subunit alpha: pdhA (NHE_0761); pyruvate dehydrogenase E1 component subunit beta: NHE_0710; pyruvate dehydrogenase E2 component (dihydrolipoyllysine-residue acetyltransferase): NHE_0908.
- 2-Oxoglutarate => Succinyl-CoA. 2-Oxoglutarate + CoA + NAD+ <=> Succinyl-CoA + CO2 + NADH + H+ (R08549, EC 1.2.1.105). Catalysed by 2-oxoglutarate dehydrogenase E1 component: sucA; 2-oxoglutarate dehydrogenase E2 component (dihydrolipoamide succinyltransferase): sucB.

[Modules complete in this genome]
- Citrate cycle, first carbon oxidation, oxaloacetate => 2-oxoglutarate (M00010)
- Citrate cycle, second carbon oxidation, 2-oxoglutarate => oxaloacetate (M00011)
- PRPP biosynthesis, ribose-5P => PRPP (M00005)
- Pentose phosphate pathway, non-oxidative phase, fructose-6P => ribose-5P (M00007)
- CAM (Crassulacean acid metabolism), light (M00169)
